A KEGG organism pathway
Organism: Chloracidobacterium sp. MS 40/45 (Prokaryotes > Bacteria > Acidobacteriota > Chloracidobacterium) (part 2 of 7)
The steps and any description are KEGG's general ones. This genome's genes are matched to them by orthology.

## Reaction sequence 8
4. Adenosyl cobinamide <=> Adenosyl cobinamide phosphate. Adenosyl cobinamide + ATP <=> Adenosyl cobinamide phosphate + ADP (R05221, EC 2.7.1.156). Catalysed by adenosylcobinamide kinase / adenosylcobinamide-phosphate guanylyltransferase: cobU (J8C02_04980). Alternatively: Adenosyl cobinamide + GTP <=> Adenosyl cobinamide phosphate + GDP (R06558, EC 2.7.1.156). Catalysed by adenosylcobinamide kinase / adenosylcobinamide-phosphate guanylyltransferase: cobU.
- Alternative to steps 3-4: Adenosyl cobyrinate hexaamide <=> Adenosyl cobinamide phosphate. Adenosyl cobyrinate hexaamide + D-1-Aminopropan-2-ol O-phosphate + ATP <=> Adenosyl cobinamide phosphate + ADP + Orthophosphate (R06529, EC 6.3.1.10). Catalysed by adenosylcobinamide-phosphate synthase: cobD.
5. Adenosyl cobinamide phosphate <=> Adenosine-GDP-cobinamide. Adenosyl cobinamide phosphate + GTP <=> Adenosine-GDP-cobinamide + Diphosphate (R05222, EC 2.7.7.62). Catalysed by adenosylcobinamide kinase / adenosylcobinamide-phosphate guanylyltransferase: cobU.
6. New starting compound: Dimethylbenzimidazole <=> N1-(5-Phospho-alpha-D-ribosyl)-5,6-dimethylbenzimidazole. Nicotinate D-ribonucleotide + Dimethylbenzimidazole <=> Nicotinate + N1-(5-Phospho-alpha-D-ribosyl)-5,6-dimethylbenzimidazole + H+ (R04148, EC 2.4.2.21). Catalysed by nicotinate-nucleotide--dimethylbenzimidazole phosphoribosyltransferase: cobT (J8C02_04080).
7. N1-(5-Phospho-alpha-D-ribosyl)-5,6-dimethylbenzimidazole <=> alpha-Ribazole. N1-(5-Phospho-alpha-D-ribosyl)-5,6-dimethylbenzimidazole + H2O <=> alpha-Ribazole + Orthophosphate (R04594, EC 3.1.3.73). Catalysed by alpha-ribazole phosphatase: J8C02_03880.
8. Adenosine-GDP-cobinamide + alpha-Ribazole <=> Cobamide coenzyme. Cobamide coenzyme + GMP <=> Adenosine-GDP-cobinamide + alpha-Ribazole (R05223, EC 2.7.8.26). Catalysed by adenosylcobinamide-GDP ribazoletransferase: cobS (J8C02_00890).

## Reaction sequence 9
1. ADP <=> dADP. dADP + Thioredoxin disulfide + H2O <=> Thioredoxin + ADP (R02017, EC 1.17.4.1). Catalysed by ribonucleoside-diphosphate reductase alpha chain: J8C02_11645, J8C02_11930; ribonucleoside-diphosphate reductase beta chain: J8C02_11650.
2. dADP <=> dATP. ATP + dADP <=> ADP + dATP (R01137, EC 2.7.4.6). Catalysed by nucleoside-diphosphate kinase: ndk (J8C02_01545).
3. New starting compound: GDP <=> dGDP. dGDP + Thioredoxin disulfide + H2O <=> GDP + Thioredoxin (R02019, EC 1.17.4.1). Catalysed by ribonucleoside-diphosphate reductase alpha chain: J8C02_11645, J8C02_11930; ribonucleoside-diphosphate reductase beta chain: J8C02_11650.
4. dGDP <=> dGTP. ATP + dGDP <=> ADP + dGTP (R01857, EC 2.7.4.6). Catalysed by nucleoside-diphosphate kinase: ndk.
5. New starting compound: CDP <=> dCDP. dCDP + Thioredoxin disulfide + H2O <=> Thioredoxin + CDP (R02024, EC 1.17.4.1). Catalysed by ribonucleoside-diphosphate reductase alpha chain: J8C02_11645, J8C02_11930; ribonucleoside-diphosphate reductase beta chain: J8C02_11650.
6. dCDP <=> dCTP. ATP + dCDP <=> ADP + dCTP (R02326, EC 2.7.4.6). Catalysed by nucleoside-diphosphate kinase: ndk.
7. New starting compound: UDP <=> dUDP. dUDP + Thioredoxin disulfide + H2O <=> Thioredoxin + UDP (R02018, EC 1.17.4.1). Catalysed by ribonucleoside-diphosphate reductase alpha chain: J8C02_11645, J8C02_11930; ribonucleoside-diphosphate reductase beta chain: J8C02_11650.
8. dUDP <=> dUTP. ATP + dUDP <=> ADP + dUTP (R02331, EC 2.7.4.6). Catalysed by nucleoside-diphosphate kinase: ndk.

## Reaction sequence 10
1. Oxaloacetate <=> Phosphoenolpyruvate. ATP + Oxaloacetate <=> ADP + Phosphoenolpyruvate + CO2 (R00341, EC 4.1.1.49). Catalysed by phosphoenolpyruvate carboxykinase (ATP): J8C02_03385.
2. Phosphoenolpyruvate <=> 2-Phospho-D-glycerate. Reaction R00658 (eno), as in step 9 of reaction sequence 6.
3. 2-Phospho-D-glycerate <=> 3-Phospho-D-glycerate. Reaction R01518 (J8C02_09920), as in step 8 of reaction sequence 6.
4. 3-Phospho-D-glycerate <=> 3-Phospho-D-glyceroyl phosphate. Reaction R01512 (J8C02_03595), as in step 7 of reaction sequence 6.
5. 3-Phospho-D-glyceroyl phosphate <=> D-Glyceraldehyde 3-phosphate. Reaction R01061 (gap), as in step 6 of reaction sequence 6.
6. D-Glyceraldehyde 3-phosphate <=> Glycerone phosphate. Reaction R01015 (J8C02_10765), as in step 5 of reaction sequence 6.
7. Glycerone phosphate + D-Glyceraldehyde 3-phosphate <=> D-Fructose 1,6-bisphosphate. Reaction R01068 (J8C02_08530), as in step 4 of reaction sequence 6.
8. D-Fructose 1,6-bisphosphate <=> D-Fructose 6-phosphate. D-Fructose 1,6-bisphosphate + H2O <=> D-Fructose 6-phosphate + Orthophosphate (R00762, EC 3.1.3.11). Catalysed by fructose-1,6-bisphosphatase I: J8C02_13565; fructose-1,6-bisphosphatase II / sedoheptulose-1,7-bisphosphatase: glpX (J8C02_06025).

## Reaction sequence 11
1. L-Tryptophan <=> L-Formylkynurenine. L-Tryptophan + Oxygen <=> L-Formylkynurenine (R00678, EC 1.13.11.11). Catalysed by tryptophan 2,3-dioxygenase: J8C02_12815.
2. L-Formylkynurenine <=> L-Kynurenine. L-Formylkynurenine + H2O <=> Formate + L-Kynurenine (R01959, EC 3.5.1.9). Catalysed by arylformamidase: J8C02_02975.
3. L-Kynurenine <=> 3-Hydroxy-L-kynurenine. L-Kynurenine + Oxygen + NADPH + H+ <=> 3-Hydroxy-L-kynurenine + NADP+ + H2O (R01960, EC 1.14.13.9). Catalysed by kynurenine 3-monooxygenase: J8C02_10335.
4. 3-Hydroxy-L-kynurenine <=> 3-Hydroxyanthranilate. 3-Hydroxy-L-kynurenine + H2O <=> 3-Hydroxyanthranilate + L-Alanine (R02668, EC 3.7.1.3). Catalysed by kynureninase: kynU (J8C02_03295).
5. 3-Hydroxyanthranilate <=> 2-Amino-3-carboxymuconate semialdehyde. 3-Hydroxyanthranilate + Oxygen <=> 2-Amino-3-carboxymuconate semialdehyde (R02665, EC 1.13.11.6). Catalysed by 3-hydroxyanthranilate 3,4-dioxygenase: J8C02_06765.
6. 2-Amino-3-carboxymuconate semialdehyde <=> Quinolinate. Quinolinate + H2O <=> 2-Amino-3-carboxymuconate semialdehyde (R04293). Non-enzymatic.
7. Quinolinate <=> Nicotinate D-ribonucleotide. Nicotinate D-ribonucleotide + Diphosphate + CO2 <=> Quinolinate + 5-Phospho-alpha-D-ribose 1-diphosphate (R03348, EC 2.4.2.19). Catalysed by nicotinate-nucleotide pyrophosphorylase (carboxylating): nadC (J8C02_00465).
8. Nicotinate D-ribonucleotide <=> Deamino-NAD+. ATP + Nicotinate D-ribonucleotide <=> Diphosphate + Deamino-NAD+ (R03005, EC 2.7.7.18). Catalysed by nicotinate-nucleotide adenylyltransferase: nadD (J8C02_01610).
9. Deamino-NAD+ <=> NAD+. ATP + Deamino-NAD+ + L-Glutamine + H2O <=> AMP + Diphosphate + NAD+ + L-Glutamate (R00257, EC 6.3.5.1). Catalysed by NAD+ synthase (glutamine-hydrolysing): J8C02_11875.

## Reaction sequence 12
1. GTP <=> Formamidopyrimidine nucleoside triphosphate. GTP + H2O <=> Formamidopyrimidine nucleoside triphosphate (R00428, EC 3.5.4.16). Catalysed by GTP cyclohydrolase IA: J8C02_00045.
2. Formamidopyrimidine nucleoside triphosphate <=> 2,5-Diaminopyrimidine nucleoside triphosphate. Formamidopyrimidine nucleoside triphosphate + H2O <=> 2,5-Diaminopyrimidine nucleoside triphosphate + Formate (R05046, EC 3.5.4.16). Catalysed by GTP cyclohydrolase IA: J8C02_00045.
3. 2,5-Diaminopyrimidine nucleoside triphosphate <=> 2,5-Diamino-6-(5'-triphosphoryl-3',4'-trihydroxy-2'-oxopentyl)-amino-4-oxopyrimidine (R05048, EC 3.5.4.16). Catalysed by GTP cyclohydrolase IA: J8C02_00045.
4. 2,5-Diamino-6-(5'-triphosphoryl-3',4'-trihydroxy-2'-oxopentyl)-amino-4-oxopyrimidine <=> 7,8-Dihydroneopterin 3'-triphosphate. 7,8-Dihydroneopterin 3'-triphosphate + H2O <=> 2,5-Diamino-6-(5'-triphosphoryl-3',4'-trihydroxy-2'-oxopentyl)-amino-4-oxopyrimidine (R04639, EC 3.5.4.16). Catalysed by GTP cyclohydrolase IA: J8C02_00045.
5. 7,8-Dihydroneopterin 3'-triphosphate <=> 6-Carboxy-5,6,7,8-tetrahydropterin. 7,8-Dihydroneopterin 3'-triphosphate + H2O <=> 6-Carboxy-5,6,7,8-tetrahydropterin + Acetaldehyde + Triphosphate (R09959, EC 4.1.2.50). Catalysed by 6-pyruvoyltetrahydropterin/6-carboxytetrahydropterin synthase: queD (J8C02_03830), J8C02_10210.
6. 6-Carboxy-5,6,7,8-tetrahydropterin <=> 7-Carboxy-7-carbaguanine. 6-Carboxy-5,6,7,8-tetrahydropterin <=> 7-Carboxy-7-carbaguanine + Ammonia (R10002, EC 4.3.99.3). Catalysed by 7-carboxy-7-deazaguanine synthase: J8C02_00530.
7. 7-Carboxy-7-carbaguanine <=> 7-Cyano-7-carbaguanine. 2 ATP + Ammonia + 7-Carboxy-7-carbaguanine <=> 2 AMP + 2 Diphosphate + 7-Cyano-7-carbaguanine (R09978, EC 6.3.4.20). Catalysed by 7-cyano-7-deazaguanine synthase: queC (J8C02_11990).
8. 7-Cyano-7-carbaguanine <=> 7-Aminomethyl-7-carbaguanine. 7-Aminomethyl-7-carbaguanine + 2 NADP+ <=> 7-Cyano-7-carbaguanine + 2 NADPH + 2 H+ (R07605, EC 1.7.1.13). Catalysed by 7-cyano-7-deazaguanine reductase: queF (J8C02_12980).

## Reaction sequence 13
1. Phosphoenolpyruvate + D-Erythrose 4-phosphate <=> 2-Dehydro-3-deoxy-D-arabino-heptonate 7-phosphate. Phosphoenolpyruvate + D-Erythrose 4-phosphate + H2O <=> 2-Dehydro-3-deoxy-D-arabino-heptonate 7-phosphate + Orthophosphate (R01826, EC 2.5.1.54). Catalysed by 3-deoxy-7-phosphoheptulonate synthase: J8C02_13505.
2. 2-Dehydro-3-deoxy-D-arabino-heptonate 7-phosphate <=> 3-Dehydroquinate. 2-Dehydro-3-deoxy-D-arabino-heptonate 7-phosphate <=> 3-Dehydroquinate + Orthophosphate (R03083, EC 4.2.3.4). Catalysed by 3-dehydroquinate synthase: aroB (J8C02_00280).
3. 3-Dehydroquinate <=> 3-Dehydroshikimate. 3-Dehydroquinate <=> 3-Dehydroshikimate + H2O (R03084, EC 4.2.1.10). Catalysed by 3-dehydroquinate dehydratase / shikimate dehydrogenase: aroE (J8C02_10200).
4. 3-Dehydroshikimate <=> Shikimate. Shikimate + NADP+ <=> 3-Dehydroshikimate + NADPH + H+ (R02413, EC 1.1.1.25). Catalysed by 3-dehydroquinate dehydratase / shikimate dehydrogenase: aroE.
5. Shikimate <=> Shikimate 3-phosphate. ATP + Shikimate <=> ADP + Shikimate 3-phosphate (R02412, EC 2.7.1.71). Catalysed by shikimate kinase: J8C02_01745.
6. Shikimate 3-phosphate <=> 5-O-(1-Carboxyvinyl)-3-phosphoshikimate. Phosphoenolpyruvate + Shikimate 3-phosphate <=> Orthophosphate + 5-O-(1-Carboxyvinyl)-3-phosphoshikimate (R03460, EC 2.5.1.19). Catalysed by 3-phosphoshikimate 1-carboxyvinyltransferase: aroA (J8C02_04760).
7. 5-O-(1-Carboxyvinyl)-3-phosphoshikimate <=> Chorismate. 5-O-(1-Carboxyvinyl)-3-phosphoshikimate <=> Chorismate + Orthophosphate (R01714, EC 4.2.3.5). Catalysed by chorismate synthase: aroC (J8C02_01435).

## Reaction sequence 14
1. L-Tryptophan <=> L-Formylkynurenine. Reaction R00678 (J8C02_12815), as in step 1 of reaction sequence 11.
2. L-Formylkynurenine <=> L-Kynurenine. Reaction R01959 (J8C02_02975), as in step 2 of reaction sequence 11.
3. L-Kynurenine <=> 3-Hydroxy-L-kynurenine. Reaction R01960 (J8C02_10335), as in step 3 of reaction sequence 11.
4. 3-Hydroxy-L-kynurenine <=> 3-Hydroxyanthranilate. Reaction R02668 (kynU), as in step 4 of reaction sequence 11.
5. 3-Hydroxyanthranilate <=> 2-Amino-3-carboxymuconate semialdehyde. Reaction R02665 (J8C02_06765), as in step 5 of reaction sequence 11.
6. 2-Amino-3-carboxymuconate semialdehyde <=> 2-Aminomuconate semialdehyde. 2-Amino-3-carboxymuconate semialdehyde <=> 2-Aminomuconate semialdehyde + CO2 (R04323, EC 4.1.1.45). Catalysed by aminocarboxymuconate-semialdehyde decarboxylase: J8C02_00440.
7. 2-Aminomuconate semialdehyde <=> 2-Aminomuconate. 2-Aminomuconate semialdehyde + NAD+ + H2O <=> 2-Aminomuconate + H+ + NADH (R03889, EC 1.2.1.32). Catalysed by aminomuconate-semialdehyde/2-hydroxymuconate-6-semialdehyde dehydrogenase: J8C02_00140.

## Reaction sequence 15
1. D-Fructose 6-phosphate <=> D-Glucosamine 6-phosphate. L-Glutamine + D-Fructose 6-phosphate <=> L-Glutamate + D-Glucosamine 6-phosphate (R00768, EC 2.6.1.16). Catalysed by glutamine---fructose-6-phosphate transaminase (isomerizing): glmS (J8C02_10875).
2. D-Glucosamine 6-phosphate <=> alpha-D-Glucosamine 1-phosphate. alpha-D-Glucosamine 1-phosphate <=> D-Glucosamine 6-phosphate (R02060, EC 5.4.2.10). Catalysed by phosphoglucosamine mutase: glmM (J8C02_01055).
3. alpha-D-Glucosamine 1-phosphate <=> N-Acetyl-alpha-D-glucosamine 1-phosphate. Acetyl-CoA + alpha-D-Glucosamine 1-phosphate <=> CoA + N-Acetyl-alpha-D-glucosamine 1-phosphate (R05332, EC 2.3.1.157). Catalysed by bifunctional UDP-N-acetylglucosamine pyrophosphorylase / glucosamine-1-phosphate N-acetyltransferase: glmU (J8C02_01060).
4. N-Acetyl-alpha-D-glucosamine 1-phosphate <=> UDP-N-acetyl-alpha-D-glucosamine. UTP + N-Acetyl-alpha-D-glucosamine 1-phosphate <=> Diphosphate + UDP-N-acetyl-alpha-D-glucosamine (R00416, EC 2.7.7.23). Catalysed by bifunctional UDP-N-acetylglucosamine pyrophosphorylase / glucosamine-1-phosphate N-acetyltransferase: glmU.
5. UDP-N-acetyl-alpha-D-glucosamine <=> UDP-N-acetyl-3-(1-carboxyvinyl)-D-glucosamine. Phosphoenolpyruvate + UDP-N-acetyl-alpha-D-glucosamine <=> UDP-N-acetyl-3-(1-carboxyvinyl)-D-glucosamine + Orthophosphate (R00660, EC 2.5.1.7). Catalysed by UDP-N-acetylglucosamine 1-carboxyvinyltransferase: murA (J8C02_10460).
6. UDP-N-acetyl-3-(1-carboxyvinyl)-D-glucosamine <=> UDP-N-acetylmuramate. UDP-N-acetylmuramate + NAD+ <=> UDP-N-acetyl-3-(1-carboxyvinyl)-D-glucosamine + NADH + H+ (R03191, EC 1.3.1.98). Catalysed by UDP-N-acetylmuramate dehydrogenase: murB (J8C02_03125). Alternatively: UDP-N-acetylmuramate + NADP+ <=> UDP-N-acetyl-3-(1-carboxyvinyl)-D-glucosamine + NADPH + H+ (R03192, EC 1.3.1.98). Catalysed by UDP-N-acetylmuramate dehydrogenase: murB.

## Reaction sequence 16
1. Chorismate <=> Anthranilate. Chorismate + Ammonia <=> Anthranilate + Pyruvate + H2O (R00985, EC 4.1.3.27). Catalysed by anthranilate synthase component I: J8C02_04940, J8C02_13500; anthranilate synthase component II: J8C02_01285, J8C02_13495. Alternatively: Chorismate + L-Glutamine <=> Anthranilate + Pyruvate + L-Glutamate (R00986, EC 4.1.3.27). Catalysed by anthranilate synthase component I: J8C02_04940, J8C02_13500; anthranilate synthase component II: J8C02_01285, J8C02_13495.
2. Anthranilate <=> N-(5-Phospho-D-ribosyl)anthranilate. N-(5-Phospho-D-ribosyl)anthranilate + Diphosphate <=> Anthranilate + 5-Phospho-alpha-D-ribose 1-diphosphate (R01073, EC 2.4.2.18). Catalysed by anthranilate phosphoribosyltransferase: trpD (J8C02_14410).
3. N-(5-Phospho-D-ribosyl)anthranilate <=> 1-(2-Carboxyphenylamino)-1-deoxy-D-ribulose 5-phosphate (R03509, EC 5.3.1.24). Catalysed by phosphoribosylanthranilate isomerase: J8C02_10455, J8C02_11655; indole-3-glycerol phosphate synthase / phosphoribosylanthranilate isomerase: J8C02_04385.
4. 1-(2-Carboxyphenylamino)-1-deoxy-D-ribulose 5-phosphate <=> Indoleglycerol phosphate. 1-(2-Carboxyphenylamino)-1-deoxy-D-ribulose 5-phosphate <=> Indoleglycerol phosphate + CO2 + H2O (R03508, EC 4.1.1.48). Catalysed by indole-3-glycerol phosphate synthase / phosphoribosylanthranilate isomerase: J8C02_04385.
5. Indoleglycerol phosphate <=> L-Tryptophan. L-Serine + Indoleglycerol phosphate <=> L-Tryptophan + D-Glyceraldehyde 3-phosphate + H2O (R02722, EC 4.2.1.20). Catalysed by tryptophan synthase alpha chain: trpA (J8C02_11995); tryptophan synthase beta chain: trpB (J8C02_14325).

## Reaction sequence 17
1. L-Histidine <=> Urocanate. L-Histidine <=> Urocanate + Ammonia (R01168, EC 4.3.1.3). Catalysed by histidine ammonia-lyase: hutH (J8C02_00780).
2. Urocanate <=> 4-Imidazolone-5-propanoate. 4-Imidazolone-5-propanoate <=> Urocanate + H2O (R02914, EC 4.2.1.49). Catalysed by urocanate hydratase: hutU (J8C02_04985).
3. 4-Imidazolone-5-propanoate <=> N-Formimino-L-glutamate. 4-Imidazolone-5-propanoate + H2O <=> N-Formimino-L-glutamate (R02288, EC 3.5.2.7). Catalysed by imidazolonepropionase: J8C02_04990.
4. N-Formimino-L-glutamate <=> N-Formyl-L-glutamate. N-Formimino-L-glutamate + H2O <=> N-Formyl-L-glutamate + Ammonia (R02286, EC 3.5.3.13). Catalysed by formimidoylglutamate deiminase: hutF (J8C02_05000).
5. N-Formyl-L-glutamate <=> L-Glutamate. N-Formyl-L-glutamate + H2O <=> Formate + L-Glutamate (R00525, EC 3.5.1.68). Catalysed by N-formylglutamate deformylase: hutG (J8C02_04995).
- Alternative to steps 4-5: N-Formimino-L-glutamate <=> L-Glutamate. 5-Formiminotetrahydrofolate + L-Glutamate <=> Tetrahydrofolate + N-Formimino-L-glutamate (R02287, EC 2.1.2.5). Catalysed by glutamate formiminotransferase / 5-formyltetrahydrofolate cyclo-ligase: ftcD (J8C02_09390).

## Reaction sequence 18
1. L-Aspartate <=> 4-Phospho-L-aspartate. ATP + L-Aspartate <=> ADP + 4-Phospho-L-aspartate (R00480, EC 2.7.2.4). Catalysed by aspartate kinase: J8C02_09050, J8C02_13010.
2. 4-Phospho-L-aspartate <=> L-Aspartate 4-semialdehyde. L-Aspartate 4-semialdehyde + Orthophosphate + NADP+ <=> 4-Phospho-L-aspartate + NADPH + H+ (R02291, EC 1.2.1.11). Catalysed by aspartate-semialdehyde dehydrogenase: asd (J8C02_08165).
3. L-Aspartate 4-semialdehyde <=> L-Homoserine. L-Homoserine + NAD+ <=> L-Aspartate 4-semialdehyde + NADH + H+ (R01773, EC 1.1.1.3). Catalysed by homoserine dehydrogenase: J8C02_09520. Alternatively: L-Homoserine + NADP+ <=> L-Aspartate 4-semialdehyde + NADPH + H+ (R01775, EC 1.1.1.3). Catalysed by homoserine dehydrogenase: J8C02_09520.
4. L-Homoserine <=> O-Phospho-L-homoserine. ATP + L-Homoserine <=> ADP + O-Phospho-L-homoserine (R01771, EC 2.7.1.39). Catalysed by homoserine kinase: thrB (J8C02_10795).
5. O-Phospho-L-homoserine <=> L-Threonine. O-Phospho-L-homoserine + H2O <=> L-Threonine + Orthophosphate (R01466, EC 4.2.3.1). Catalysed by threonine synthase: J8C02_02275.

## Reaction sequence 19
1. IMP <=> Xanthosine 5'-phosphate. IMP + NAD+ + H2O <=> Xanthosine 5'-phosphate + NADH + H+ (R01130, EC 1.1.1.205). Catalysed by IMP dehydrogenase: guaB (J8C02_01540).
2. Xanthosine 5'-phosphate <=> GMP. ATP + Xanthosine 5'-phosphate + Ammonia <=> AMP + Diphosphate + GMP (R01230, EC 6.3.5.2). Catalysed by GMP synthase (glutamine-hydrolysing): J8C02_04110, guaA (J8C02_06825). Alternatively: ATP + Xanthosine 5'-phosphate + L-Glutamine + H2O <=> AMP + Diphosphate + GMP + L-Glutamate (R01231, EC 6.3.5.2). Catalysed by GMP synthase (glutamine-hydrolysing): J8C02_04110, guaA.
3. GMP <=> GDP. ATP + GMP <=> ADP + GDP (R00332, EC 2.7.4.8). Catalysed by guanylate kinase: gmk (J8C02_02790).
4. GDP <=> GTP. ATP + GDP <=> ADP + GTP (R00330, EC 2.7.4.6). Catalysed by nucleoside-diphosphate kinase: ndk.

## Reaction sequence 20
1. UMP <=> UDP. ATP + UMP <=> ADP + UDP (R00158, EC 2.7.4.22). Catalysed by uridylate kinase: J8C02_01840.
2. UDP <=> UTP. ATP + UDP <=> ADP + UTP (R00156, EC 2.7.4.6). Catalysed by nucleoside-diphosphate kinase: ndk.
3. UTP <=> CTP. ATP + UTP + Ammonia <=> ADP + Orthophosphate + CTP (R00571, EC 6.3.4.2). Catalysed by CTP synthase: J8C02_12090. Alternatively: ATP + UTP + L-Glutamine + H2O <=> ADP + Orthophosphate + CTP + L-Glutamate (R00573, EC 6.3.4.2). Catalysed by CTP synthase: J8C02_12090.
4. CTP <=> CDP. ATP + CDP <=> ADP + CTP (R00570, EC 2.7.4.6). Catalysed by nucleoside-diphosphate kinase: ndk.

## Reaction sequence 21
1. L-Valine <=> 3-Methyl-2-oxobutanoic acid. L-Valine + 2-Oxoglutarate <=> 3-Methyl-2-oxobutanoic acid + L-Glutamate (R01214, EC 2.6.1.42). Catalysed by branched-chain amino acid aminotransferase: J8C02_03260, J8C02_09790.
2. 3-Methyl-2-oxobutanoic acid <=> 2-Dehydropantoate. 5,10-Methylenetetrahydrofolate + 3-Methyl-2-oxobutanoic acid + H2O <=> Tetrahydrofolate + 2-Dehydropantoate (R01226, EC 2.1.2.11). Catalysed by 3-methyl-2-oxobutanoate hydroxymethyltransferase: panB (J8C02_11110).
3. 2-Dehydropantoate <=> (R)-Pantoate. (R)-Pantoate + NADP+ <=> 2-Dehydropantoate + NADPH + H+ (R02472, EC 1.1.1.169). Catalysed by 2-dehydropantoate 2-reductase: J8C02_03430.
4. New starting compound: L-Aspartate <=> beta-Alanine. L-Aspartate <=> beta-Alanine + CO2 (R00489, EC 4.1.1.11). Catalysed by aspartate 1-decarboxylase: J8C02_00945.
5. (R)-Pantoate + beta-Alanine <=> Pantothenate. ATP + (R)-Pantoate + beta-Alanine <=> AMP + Diphosphate + Pantothenate (R02473, EC 6.3.2.1). Catalysed by pantoate--beta-alanine ligase: J8C02_00925, J8C02_03410.

## Reaction sequence 22
1. Pantothenate <=> D-4'-Phosphopantothenate. ATP + Pantothenate <=> ADP + D-4'-Phosphopantothenate (R03018, EC 2.7.1.33). Catalysed by type III pantothenate kinase: J8C02_09825.
2. D-4'-Phosphopantothenate <=> (R)-4'-Phosphopantothenoyl-L-cysteine. CTP + D-4'-Phosphopantothenate + L-Cysteine <=> CMP + Diphosphate + (R)-4'-Phosphopantothenoyl-L-cysteine (R04231, EC 6.3.2.5). Catalysed by phosphopantothenoylcysteine decarboxylase / phosphopantothenate---cysteine ligase: coaBC (J8C02_06020).
3. (R)-4'-Phosphopantothenoyl-L-cysteine <=> Pantetheine 4'-phosphate. (R)-4'-Phosphopantothenoyl-L-cysteine <=> Pantetheine 4'-phosphate + CO2 (R03269, EC 4.1.1.36). Catalysed by phosphopantothenoylcysteine decarboxylase / phosphopantothenate---cysteine ligase: coaBC.
4. Pantetheine 4'-phosphate <=> Dephospho-CoA. ATP + Pantetheine 4'-phosphate <=> Diphosphate + Dephospho-CoA (R03035, EC 2.7.7.3). Catalysed by pantetheine-phosphate adenylyltransferase: J8C02_04790.
5. Dephospho-CoA <=> CoA. ATP + Dephospho-CoA <=> ADP + CoA (R00130, EC 2.7.1.24). Catalysed by dephospho-CoA kinase: J8C02_11640.

## Reaction sequence 23
1. GTP <=> (8S)-3',8-Cyclo-7,8-dihydroguanosine 5'-triphosphate. GTP + S-Adenosyl-L-methionine + Reduced acceptor <=> (8S)-3',8-Cyclo-7,8-dihydroguanosine 5'-triphosphate + 5'-Deoxyadenosine + L-Methionine + Acceptor (R09394, EC 4.1.99.22). Catalysed by GTP 3',8-cyclase: moaA (J8C02_14815).
2. (8S)-3',8-Cyclo-7,8-dihydroguanosine 5'-triphosphate <=> Precursor Z. (8S)-3',8-Cyclo-7,8-dihydroguanosine 5'-triphosphate + H2O <=> Precursor Z + Diphosphate (R11372, EC 4.6.1.17). Catalysed by cyclic pyranopterin monophosphate synthase: moaC (J8C02_02455).
3. Precursor Z <=> Molybdopterin. Precursor Z + 2 Thiocarboxy-[sulfur-carrier protein] <=> Molybdopterin + 2 Sulfur-carrier protein (R09395, EC 2.8.1.12). Catalysed by molybdopterin synthase catalytic subunit: J8C02_08275.
4. Molybdopterin <=> Adenylated molybdopterin. ATP + Molybdopterin <=> Diphosphate + Adenylated molybdopterin (R09726, EC 2.7.7.75). Catalysed by molybdopterin adenylyltransferase: mog (J8C02_12255).
5. Adenylated molybdopterin <=> Molybdoenzyme molybdenum cofactor. Adenylated molybdopterin + Molybdate <=> Molybdoenzyme molybdenum cofactor + AMP + H2O (R09735, EC 2.10.1.1). Catalysed by molybdopterin molybdotransferase: J8C02_05800.

## Reaction sequence 24
1. IMP <=> N6-(1,2-Dicarboxyethyl)-AMP. GTP + IMP + L-Aspartate <=> GDP + Orthophosphate + N6-(1,2-Dicarboxyethyl)-AMP (R01135, EC 6.3.4.4). Catalysed by adenylosuccinate synthase: J8C02_13445.
2. N6-(1,2-Dicarboxyethyl)-AMP <=> AMP. N6-(1,2-Dicarboxyethyl)-AMP <=> Fumarate + AMP (R01083, EC 4.3.2.2). Catalysed by adenylosuccinate lyase: J8C02_06105.
3. AMP <=> ADP. ATP + AMP <=> 2 ADP (R00127, EC 2.7.4.3). Catalysed by adenylate kinase: J8C02_07250.
4. ADP <=> ATP. ATP + NDP <=> ADP + Nucleoside triphosphate (R00331, EC 2.7.4.6). Catalysed by nucleoside-diphosphate kinase: ndk.

## Reaction sequence 25
1. D-Ribulose 5-phosphate <=> D-Arabinose 5-phosphate. D-Arabinose 5-phosphate <=> D-Ribulose 5-phosphate (R01530, EC 5.3.1.13). Catalysed by arabinose-5-phosphate isomerase: J8C02_08555.
2. D-Arabinose 5-phosphate <=> 3-Deoxy-D-manno-octulosonate 8-phosphate. 3-Deoxy-D-manno-octulosonate 8-phosphate + Orthophosphate <=> Phosphoenolpyruvate + D-Arabinose 5-phosphate + H2O (R03254, EC 2.5.1.55). Catalysed by 2-dehydro-3-deoxyphosphooctonate aldolase (KDO 8-P synthase): kdsA (J8C02_05770).
3. 3-Deoxy-D-manno-octulosonate 8-phosphate <=> 3-Deoxy-D-manno-octulosonate. 3-Deoxy-D-manno-octulosonate 8-phosphate + H2O <=> 3-Deoxy-D-manno-octulosonate + Orthophosphate (R03350, EC 3.1.3.45). Catalysed by 3-deoxy-D-manno-octulosonate 8-phosphate phosphatase (KDO 8-P phosphatase): J8C02_13095.
4. 3-Deoxy-D-manno-octulosonate <=> CMP-3-deoxy-D-manno-octulosonate. CTP + 3-Deoxy-D-manno-octulosonate <=> Diphosphate + CMP-3-deoxy-D-manno-octulosonate (R03351, EC 2.7.7.38). Catalysed by 3-deoxy-manno-octulosonate cytidylyltransferase (CMP-KDO synthetase): kdsB (J8C02_12745).

## Reaction sequence 26
1. Tetrahydrofolate <=> 5,10-Methylenetetrahydrofolate. 5,10-Methylenetetrahydrofolate + Glycine + H2O <=> Tetrahydrofolate + L-Serine (R00945, EC 2.1.2.1). Catalysed by glycine hydroxymethyltransferase: J8C02_05785.
2. 5,10-Methylenetetrahydrofolate <=> 5,10-Methenyltetrahydrofolate. 5,10-Methylenetetrahydrofolate + NADP+ <=> 5,10-Methenyltetrahydrofolate + NADPH (R01220, EC 1.5.1.5). Catalysed by methylenetetrahydrofolate dehydrogenase (NADP+) / methenyltetrahydrofolate cyclohydrolase: J8C02_01530.
3. 5,10-Methenyltetrahydrofolate <=> 10-Formyltetrahydrofolate. 5,10-Methenyltetrahydrofolate + H2O <=> 10-Formyltetrahydrofolate + H+ (R01655, EC 3.5.4.9). Catalysed by methylenetetrahydrofolate dehydrogenase (NADP+) / methenyltetrahydrofolate cyclohydrolase: J8C02_01530.
4. 10-Formyltetrahydrofolate <=> Tetrahydrofolate. Tetrahydrofolate + Formate + ATP <=> ADP + Orthophosphate + 10-Formyltetrahydrofolate (R00943, EC 6.3.4.3). Catalysed by formate--tetrahydrofolate ligase: J8C02_09655.

## Reaction sequence 27
1. Glycine + Lipoylprotein <=> [Protein]-S8-aminomethyldihydrolipoyllysine + CO2 (R03425, EC 1.4.4.2). Catalysed by glycine cleavage system P protein (glycine dehydrogenase) subunit 1: gcvPA (J8C02_03085); glycine cleavage system P protein (glycine dehydrogenase) subunit 2: gcvPB (J8C02_10365).
2. [Protein]-S8-aminomethyldihydrolipoyllysine + Tetrahydrofolate <=> Dihydrolipoylprotein + 5,10-Methylenetetrahydrofolate + Ammonia (R04125, EC 2.1.2.10). Catalysed by glycine cleavage system T protein (aminomethyltransferase): J8C02_02810, gcvT (J8C02_03095).
3. Dihydrolipoylprotein <=> Lipoylprotein. Dihydrolipoylprotein + NAD+ <=> Lipoylprotein + NADH + H+ (R03815, EC 1.8.1.4). Catalysed by dihydrolipoyl dehydrogenase: lpdA.
4. From the substrate of step 2: Glycine + Tetrahydrofolate <=> Ammonia + 5,10-Methylenetetrahydrofolate. Glycine + Tetrahydrofolate + NAD+ <=> 5,10-Methylenetetrahydrofolate + Ammonia + CO2 + NADH + H+ (R01221, EC 1.4.1.27). Catalysed by glycine cleavage system P protein (glycine dehydrogenase) subunit 1: gcvPA; glycine cleavage system P protein (glycine dehydrogenase) subunit 2: gcvPB; dihydrolipoyl dehydrogenase: lpdA; glycine cleavage system T protein (aminomethyltransferase): J8C02_02810, gcvT; glycine cleavage system H protein: gcvH (J8C02_03090).

## Reaction sequence 28 (genes listed for only part of it)
1. Acetyl-CoA <=> Malonyl-CoA. ATP + Acetyl-CoA + HCO3- <=> ADP + Orthophosphate + Malonyl-CoA (R00742, EC 6.4.1.2). Catalysed by acetyl-CoA carboxylase, biotin carboxylase subunit: accC (J8C02_07200); acetyl-CoA carboxylase carboxyl transferase subunit alpha: J8C02_01430; acetyl-CoA carboxylase carboxyl transferase subunit beta: J8C02_02530; acetyl-CoA carboxylase biotin carboxyl carrier protein: accB (J8C02_07205).
2. Malonyl-CoA <=> Malonyl-[acyl-carrier protein]. Malonyl-CoA + Acyl-carrier protein <=> CoA + Malonyl-[acyl-carrier protein] (R01626, EC 2.3.1.39). Catalysed by [acyl-carrier-protein] S-malonyltransferase: fabD (J8C02_09765).
3. From the substrate of step 1: Acetyl-CoA <=> Acetyl-[acyl-carrier protein]. Reaction R01624. No gene is listed for this step.
4. Acetyl-[acyl-carrier protein] + Malonyl-[acyl-carrier protein] <=> Acetoacetyl-[acp]. Reaction R04355 (fabF), as in step 1 of reaction sequence 1.
- Alternative to steps 3-4: Acetyl-CoA + Malonyl-[acyl-carrier protein] <=> Acetoacetyl-[acp]. Acetyl-CoA + Malonyl-[acyl-carrier protein] <=> Acetoacetyl-[acp] + CoA + CO2 (R10707, EC 2.3.1.180). Catalysed by 3-oxoacyl-[acyl-carrier-protein] synthase III: J8C02_08050, J8C02_13990.

## Reaction sequence 29
1. D-Glucose 1-phosphate <=> dTDP-glucose. dTTP + D-Glucose 1-phosphate <=> Diphosphate + dTDP-glucose (R02328, EC 2.7.7.24). Catalysed by glucose-1-phosphate thymidylyltransferase: J8C02_08180.
2. dTDP-glucose <=> dTDP-4-oxo-6-deoxy-D-glucose. dTDP-glucose <=> dTDP-4-oxo-6-deoxy-D-glucose + H2O (R06513, EC 4.2.1.46). Catalysed by dTDP-glucose 4,6-dehydratase: J8C02_03955, rfbB (J8C02_04620).
3. dTDP-4-oxo-6-deoxy-D-glucose <=> dTDP-4-dehydro-beta-L-rhamnose (R06514, EC 5.1.3.13). Catalysed by dTDP-4-dehydrorhamnose 3,5-epimerase: rfbC (J8C02_08175), J8C02_12410.
4. dTDP-4-dehydro-beta-L-rhamnose <=> dTDP-L-rhamnose. dTDP-L-rhamnose + NADP+ <=> dTDP-4-dehydro-beta-L-rhamnose + NADPH + H+ (R02777, EC 1.1.1.133). Catalysed by dTDP-4-dehydrorhamnose reductase: rfbD (J8C02_04070).

## Reaction sequence 30 (genes listed for only part of it)
1. D-Glucose 1-phosphate <=> UDP-glucose. UTP + D-Glucose 1-phosphate <=> Diphosphate + UDP-glucose (R00289, EC 2.7.7.9). Catalysed by UTP--glucose-1-phosphate uridylyltransferase: galU (J8C02_04245).
2. UDP-glucose <=> Amylose. Reaction R00292. No gene is listed for this step.
3. From the substrate of step 1: D-Glucose 1-phosphate <=> ADP-glucose. ATP + D-Glucose 1-phosphate <=> Diphosphate + ADP-glucose (R00948, EC 2.7.7.27). Catalysed by glucose-1-phosphate adenylyltransferase: J8C02_06900.
4. ADP-glucose <=> Amylose. ADP-glucose + Amylose <=> ADP + Amylose (R02421, EC 2.4.1.21). Catalysed by starch synthase: J8C02_00130.
5. Amylose <=> Starch (R02110, EC 2.4.1.18). Catalysed by 1,4-alpha-glucan branching enzyme: J8C02_10975.

## Reaction sequence 31
1. Octanoyl-[acp] <=> [Lipoyl-carrier protein E2]-N6-octanoyl-L-lysine. Octanoyl-[acp] + Lipoyl-carrier protein E2 <=> [Lipoyl-carrier protein E2]-N6-octanoyl-L-lysine + Acyl-carrier protein (R12427, EC 2.3.1.181). Catalysed by lipoyl(octanoyl) transferase: lipB (J8C02_09975).
2. [Lipoyl-carrier protein E2]-N6-octanoyl-L-lysine <=> Enzyme N6-(dihydrolipoyl)lysine. [Lipoyl-carrier protein E2]-N6-octanoyl-L-lysine + [Fe-S] cluster scaffold protein carrying a [4Fe-4S]2+ cluster + 2 S-Adenosyl-L-methionine + 2 Reduced [2Fe-2S] ferredoxin + 8 H+ <=> Enzyme N6-(dihydrolipoyl)lysine + [Fe-S] cluster scaffold protein + 2 Hydrogen sulfide + 4 Fe2+ + 2 L-Methionine + 2 5'-Deoxyadenosine + 2 Oxidized [2Fe-2S] ferredoxin (R12423, EC 2.8.1.8). Catalysed by lipoyl synthase: lipA (J8C02_01900).
3. From the substrate of step 1: Octanoyl-[acp] <=> [Glycine cleavage system H]-N6-octanoyl-L-lysine. Octanoyl-[acp] + Glycine cleavage system H <=> [Glycine cleavage system H]-N6-octanoyl-L-lysine + Acyl-carrier protein (R12428, EC 2.3.1.181). Catalysed by lipoyl(octanoyl) transferase: lipB.

The pathway described above: Metabolic pathways - Chloracidobacterium sp. MS 40/45
KEGG pathway chlo01100
